SRR9220022.asm1 (Gibbons-Lab/2021_microbiome_course_data): Methionine Metabolism
Organism: an organism or community that the file does not name
26 reactions and 29 genes.
The model file names no subsystems; reactions are grouped by the subsystem or pathway that their identifiers have in BiGG, VMH, KEGG or MetaCyc, so a group may be only a fragment of its pathway.

1. Acireductone dioxygenase, EC 1.13.11.54
   1,2-Dihydroxy-5-(methylthio)pent-1-en-3-one + O2 → 4-Methylthio-2-oxobutanoate + Formate + H+  (cytosol)
   Rhea 24504, 24505; KEGG R07364; MetaNetX MNXR95227

2. Methionine transaminase, EC 2.6.1.5, 2.6.1.57
   4-Methylthio-2-oxobutanoate + L-Glutamate ⇌ 2-Oxoglutarate + H+ + L-Methionine  (cytosol)
   Genes: k141_608_98
   Rhea 25796, 25797; KEGG R07396; MetaNetX MNXR95923

3. Methionine adenosyltransferase, EC 2.5.1.6
   ATP + H2O + L-Methionine → S-Adenosyl-L-methionine + Phosphate + Diphosphate  (cytosol)
   Genes: k141_471_16 or k141_4_58
   Rhea 21080, 21081; KEGG R00177; MetaNetX MNXR101407

4. Cytosine 5 methyltransferase, EC 2.1.1.37
   S-Adenosyl-L-methionine + Cytosine ⇌ 5-Methylcytosine + S-Adenosyl-L-homocysteine + H+  (cytosol)
   Genes: k141_943_7
   MetaNetX MNXR97062

5. S-adenosylhomocysteine nucleosidase, EC 3.2.2.9
   S-Adenosyl-L-homocysteine + H2O → Adenine + S-Ribosyl-L-homocysteine  (cytosol)
   Genes: k141_241_41 or k141_608_46
   Rhea 17805, 17806; KEGG R00194; MetaNetX MNXR95625

6. S-ribosylhomocysteine cleavage enzyme, EC 4.4.1.21
   S-Ribosyl-L-homocysteine → 4,5-dihydroxy-2,3-pentanedione + L-Homocysteine  (cytosol)
   Genes: k141_608_113
   Rhea 17753, 17754; KEGG R01291; MetaNetX MNXR104026

7. Adenosylhomocysteinase, EC 3.3.1.1
   S-Adenosyl-L-homocysteine + H2O ⇌ Adenosine + L-Homocysteine  (cytosol)
   Genes: k141_513_10 or k141_608_46
   Rhea 21708, 21709; KEGG R00192; MetaNetX MNXR95492

8. Cystathionine beta synthase, EC 4.2.1.22
   L-Homocysteine + L-Serine → L-Cystathionine + H2O  (cytosol)
   Genes: k141_608_111
   Rhea 10112, 10113; KEGG R01290; MetaNetX MNXR97019

9. Cystathionine g lyase, EC 4.4.1.1
   L-Cystathionine + H2O → 2-Oxobutanoate + L-Cysteine + Ammonium  (cytosol)
   Genes: k141_497_100 or k141_608_112
   Rhea 14005, 14006; KEGG R01001; MetaNetX MNXR97012

10. Metb1 (rev), EC 2.5.1.48
   O Acetyl L homoserine + L-Cysteine ⇌ Acetate + L-Cystathionine + H+  (cytosol)
   Genes: k141_608_112
   Rhea 30931, 30932; KEGG R03217; MetaNetX MNXR95637

11. HCYSS2
   Acetate + H+ + L-Homocysteine + Sulfite + Oxidized thioredoxin → O Acetyl L homoserine + Reduced thioredoxin + Thiosulfate  (cytosol)
   Genes: k141_974_19

12. O acetylhomoserine  thiol  lyase, EC 2.5.1.49
   O Acetyl L homoserine + Methanethiol → Acetate + H+ + L-Methionine  (cytosol)
   Genes: k141_974_19 or (k141_445_103 and k141_785_77)
   Rhea 10048, 10049; KEGG R00651; MetaNetX MNXR95634

13. Methionine g lyase, EC 4.4.1.11
   H2O + L-Methionine → 2-Oxobutanoate + Methanethiol + Ammonium  (cytosol)
   Genes: k141_445_103 or k141_608_112 or k141_974_19
   Rhea 23800, 23801; KEGG R00654; MetaNetX MNXR101474

14. MS_1
   L-Homocysteine + 5 Methyltetrahydropteroyltri L glutamate C25H36N8O12 ⇌ Tetrahydropteroyltri L glutamate C24H34N8O12 + L-Methionine  (cytosol)
   Genes: k141_170_177

15. O acetylhomoserine  thiol  lyase, EC 2.5.1.49
   O Acetyl L homoserine + Hydrogen sulfide → Acetate + H+ + L-Homocysteine  (cytosol)
   Genes: k141_445_103 or k141_608_112 or k141_974_19
   Rhea 27822, 27823; KEGG R01287; MetaNetX MNXR95631

16. Homocysteine S-methyltransferase, EC 2.1.1.10
   S-Adenosyl-L-methionine + L-Homocysteine → S-Adenosyl-L-homocysteine + H+ + L-Methionine  (cytosol)
   Genes: k141_1314_141 or k141_1399_76
   Rhea 21820, 21821; KEGG R00650; MetaNetX MNXR100577

17. Methionine synthase, EC 2.1.1.13
   5-Methyltetrahydrofolate + L-Homocysteine → H+ + L-Methionine + 5,6,7,8-Tetrahydrofolate  (cytosol)
   Genes: k141_1314_141
   Rhea 11172, 11173; KEGG R00946; MetaNetX MNXR101481

18. O succinylhomoserine lyase  H2S, EC 2.5.1.-, 2.5.1.48
   Hydrogen sulfide + O-Succinyl-L-homoserine ⇌ L-Homocysteine + Succinate + H+  (cytosol)
   Genes: k141_445_103 or k141_608_112
   Rhea 27826, 27827; KEGG R01288; MetaNetX MNXR104382

19. O-succinylhomoserine lyase (H2S), EC 2.5.1.-, 2.5.1.48
   Hydrogen sulfide + O-Succinyl-L-homoserine ⇌ H+ + L-Homocysteine + Succinate  (cytosol)
   Genes: k141_608_112 or k141_974_19
   Rhea 27826, 27827; KEGG R01288; MetaNetX MNXR104382

20. L-methionine-S-oxide reductase, EC 1.8.4.13, 1.8.4.14
   L-Methionine Sulfoxide + Reduced thioredoxin → H2O + L-Methionine + Oxidized thioredoxin  (cytosol)
   Genes: k141_277_30 or k141_445_79 or k141_916_90 or (k141_1492_72 and k141_15_11) or (k141_1492_72 and k141_916_90) or (k141_15_11 and k141_445_79) or (k141_445_79 and k141_916_90) or (k141_558_59 and k141_916_90) or (k141_558_98 and k141_916_90)
   KEGG R02025; MetaNetX MNXR101484

21. L-methionine-R-sulfoxide reductase, EC 1.8.4.14
   L-methionine-R-sulfoxide + Reduced thioredoxin → H2O + L-Methionine + Oxidized thioredoxin  (cytosol)
   Genes: k141_445_79 or k141_916_90 or (k141_1492_72 and k141_15_11) or (k141_1492_72 and k141_916_90) or (k141_15_11 and k141_445_79) or (k141_445_79 and k141_916_90) or (k141_847_99 and k141_916_90)
   KEGG R07608; MetaNetX MNXR138594

22. Cystathionine b-lyase, EC 4.4.1.8
   L-Cystathionine + H2O → L-Homocysteine + Ammonium + Pyruvate  (cytosol)
   Genes: k141_1449_3 or k141_255_16 or k141_608_112 or k141_994_16
   Rhea 13965, 13966; KEGG R01286; MetaNetX MNXR96469

23. O-succinylhomoserine lyase (L-cysteine), EC 2.5.1.48
   L-Cysteine + O-Succinyl-L-homoserine → L-Cystathionine + H+ + Succinate  (cytosol)
   Genes: k141_445_103 or k141_608_112 or k141_974_19
   Rhea 20397, 20398; KEGG R03260; MetaNetX MNXR104380

24. Homoserine O trans acetylase, EC 2.3.1.31
   Acetyl-CoA + L-Homoserine → O Acetyl L homoserine + CoA  (cytosol)
   Genes: k141_916_166 or k141_974_19
   Rhea 13701, 13702; KEGG R01776; MetaNetX MNXR100736

25. Homoserine O-succinyltransferase, EC 2.3.1.46
   L-Homoserine + Succinyl-CoA → CoA + O-Succinyl-L-homoserine  (cytosol)
   Genes: k141_916_166
   Rhea 22008, 22009; KEGG R01777; MetaNetX MNXR100741

26. O succinylhomoserine lyase  elimination   reversible, EC 2.5.1.48, 4.2.99.9
   H2O + O-Succinyl-L-homoserine → 2-Oxobutanoate + H+ + Ammonium + Succinate  (cytosol)
   Genes: k141_608_112
   KEGG R00999; MetaNetX MNXR104384